AGORA2 Escherichia coli KTE161: Methane metabolism
Organism: Escherichia coli KTE161
5 reactions and 6 genes.

1. 6-phospho-3-hexuloisomerase (6P3HXI), EC 5.3.1.27
   D-arabino-6-Phospho-hex-3-ulose <-> D-Fructose 6-phosphate  (cytosol)
   Genes: A31G_RS17875 or WP_001149591.1

2. alpha,beta-Dihydroxyethyl-TPP:formaldehyde glycolaldehydetransferase (FALDGAT)
   alpha,beta-Dihydroxyethyl-ThDP + formaldehyde <-> glycerone + H+ + Thiamine diphosphate  (cytosol)
   Genes: WP_000006797.1

3. D-Xylulose-5-phosphate:formaldehyde glycolaldehydetransferase (X5PGAT)
   formaldehyde + D-xylulose 5-phosphate(2-) <-> glycerone + Glyceraldehyde 3-phosphate  (cytosol)
   Genes: WP_000006797.1

4. formaldehyde dehydrogenase (FALDH2), EC 1.1.1, 1.1.1.284
   hydroxymethylglutathione + NAD+ <-> S-formylglutathionate(1-) + H+ + NADH  (cytosol)
   Genes: A31G_RS11170 or WP_000842100.1

5. S-(hydroxymethyl)glutathione:NADP+ oxidoreductase (SHMGTyOX), EC 1.1.1.284
   S-(hydroxymethyl)glutathione(1-) + NADP+ <-> S-formylglutathionate(1-) + H+ + NADPH  (cytosol)
   Genes: WP_000646173.1 or (A31G_RS11170 or WP_000842100.1)